# Quorum sensing - Thermotoga sp. 2812B
KEGG pathway thq02024
Organism: Thermotoga sp. 2812B (Prokaryotes > Bacteria > Thermotogota > Thermotoga)
Derived from the reference map by orthology, which does not show that the pathway is active here.
Class: Cellular Processes > Cellular community - prokaryotes

[Genes]
- T2812B_02050: RNA chaperone Hfq [K03666]
- T2812B_04090: anthranilate synthase component I [K01657; EC 4.1.3.27]
- T2812B_08315: branched chain amino acid ABC transporter substrate-binding protein [K01999]
- T2812B_08320: branched-chain amino acid ABC transporter substrate-binding protein [K01999]
- T2812B_08310: branched chain amino acid ABC transporter permease [K01997]
- T2812B_08305: branched chain amino acid ABC transporter permease [K01998]
- T2812B_08300: branched chain amino acid ABC transporter ATP-binding protein [K01995]
- T2812B_08295: ABC transporter-like protein [K01996]
- T2812B_02545: pectate lyase [K01728; EC 4.2.2.2]
- T2812B_02575: pectate lyase [K01728; EC 4.2.2.2]
- T2812B_05020: riboflavin biosynthesis protein RibD [K11752; EC 3.5.4.26, 1.1.1.193]
- T2812B_03180: peptide ABC transporter substrate-binding protein [K02035]
- T2812B_02025: extracellular solute-binding protein family 5 [K02035]
- T2812B_02520: extracellular solute-binding protein [K02035]
- T2812B_02550: extracellular solute-binding protein [K02035]
- T2812B_02385: peptide ABC transporter substrate-binding protein [K02035]
- T2812B_04445: extracellular solute-binding protein family 5 [K02035]
- T2812B_04520: peptide ABC transporter substrate-binding protein [K02035]
- T2812B_04630: peptide ABC transporter substrate-binding protein [K02035]
- T2812B_08640: Periplasmic binding protein [K02035]
- T2812B_07900: extracellular solute-binding protein [K02035]
- T2812B_07915: extracellular solute-binding protein [K02035]
- T2812B_08250: peptide ABC transporter substrate-binding protein [K02035]
- T2812B_02020: binding-protein-dependent transport systems inner membrane component [K02033]
- T2812B_02525: binding-protein-dependent transport systems inner membrane component [K02033]
- T2812B_02170: peptide ABC transporter permease [K02033]
- T2812B_04440: Binding-protein-dependent transport system inner membrane component [K02033]
- T2812B_04500: binding-protein-dependent transport systems inner membrane component [K02033]
- T2812B_04635: peptide ABC transporter permease [K02033]
- T2812B_08645: binding-protein-dependent transport systems inner membrane component [K02033]
- T2812B_07920: binding-protein-dependent transport systems inner membrane component [K02033]
- T2812B_08255: peptide ABC transporter permease [K02033]
- T2812B_02015: binding-protein-dependent transport systems inner membrane component [K02034]
- T2812B_02530: binding-protein-dependent transport systems inner membrane component [K02034]
- T2812B_02175: binding-protein-dependent transport systems inner membrane component [K02034]
- T2812B_04435: binding-protein-dependent transport systems inner membrane component [K02034]
- T2812B_04505: binding-protein-dependent transport systems inner membrane component [K02034]
- T2812B_04640: binding-protein-dependent transport systems inner membrane component [K02034]
- T2812B_08650: peptide ABC transporter permease [K02034]
- T2812B_08235: binding-protein-dependent transport systems inner membrane component [K02034]
- T2812B_07925: binding-protein-dependent transport systems inner membrane component [K02034]
- T2812B_02195: oligopeptide/dipeptide ABC transporter ATPase [K02031]
- T2812B_08655: oligopeptide/dipeptide ABC transporter ATPase [K02031]
- T2812B_08240: peptide ABC transporter ATP-binding protein [K02031]
- T2812B_04510: peptide ABC transporter ATP-binding protein [K02031]
- T2812B_02180: oligopeptide/dipeptide ABC transporter ATPase [K02031]
- T2812B_07930: oligopeptide/dipeptide ABC transporter ATPase [K02031]
- T2812B_04430: oligopeptide/dipeptide ABC transporter ATPase [K02031]
- T2812B_04645: peptide ABC transporter ATP-binding protein [K02031]
- T2812B_02535: peptide ABC transporter ATP-binding protein [K02031]
- T2812B_04515: peptide ABC transporter ATP-binding protein [K02032]
- T2812B_04650: ABC transporter [K02032]
- T2812B_02030: oligopeptide/dipeptide ABC transporter ATPase [K02032]
- T2812B_07935: oligopeptide/dipeptide ABC transporter ATPase [K02032]
- T2812B_02185: oligopeptide/dipeptide ABC transporter ATPase [K02032]
- T2812B_08245: peptide ABC transporter ATP-binding protein [K02032]
- T2812B_08660: peptide ABC transporter ATP-binding protein [K02032]
- T2812B_02540: peptide ABC transporter ATP-binding protein [K02032]
- T2812B_06885: 60 kDa inner membrane insertion protein [K03217]
- T2812B_02425: preprotein translocase, SecE subunit [K03073]
- T2812B_02290: preprotein translocase, SecG subunit [K03075]
- secY (T2812B_06780): preprotein translocase subunit SecY [K03076]
- T2812B_00345: preprotein translocase, YajC subunit [K03210]
- T2812B_06225: preprotein translocase subunit SecA [K03070; EC 7.4.2.8]
- T2812B_01820: signal recognition particle-docking protein FtsY [K03110]
- T2812B_06160: signal recognition particle protein Srp54 [K03106; EC 3.6.5.4]
